GCA_000828055.2 (dienerlab/2026_strain_course): reductive monocarboxylic acid cycle
Organism: an organism or community that the file does not name
3 reactions and 5 genes.

- CoA + 2-Oxobutyrate => Formate + Propionyl-CoA in the cytosol. propanoyl-CoA:formate C-propanoyltransferase (EC 2.3.1.-, 2.3.1.54), encoded by CP010523_2_1909 or CP010523_2_3442.
- Pyruvate + CoA => Acetyl-CoA + Formate in the cytosol. Acetyl-CoA:formate C-acetyltransferase (EC 2.3.1.54), encoded by CP010523_2_1909 or CP010523_2_3369 or CP010523_2_3442 or CP010523_2_3518 or CP010523_2_4501.
- H+ + CO2 + Acetyl-CoA + 2 Reducedferredoxin <=> Pyruvate + CoA + 2 Oxidizedferredoxin in the cytosol. pyruvate ferredoxin oxidoreductase (EC 1.2.7.1), no gene assigned.

Genes: CP010523_2_1909, CP010523_2_3369, CP010523_2_3442, CP010523_2_3518, CP010523_2_4501